A KEGG organism pathway
Organism: Actinobacillus pleuropneumoniae AP76 (serotype 7) (Prokaryotes > Bacteria > other Gammaproteobacteria > Actinobacillus)
The steps and any description are KEGG's general ones. This genome's genes are matched to them by orthology.

## Genes
  ligA (APP7_1353): DNA ligase [K01972; EC 6.5.1.2]
  polA (APP7_0550): DNA polymerase I (POL I) [K02335; EC 2.7.7.7]
  uvrD (APP7_1377): DNA helicase II [K03657; EC 5.6.2.4]
  uvrA (APP7_0844): excinuclease ABC subunit A [K03701]
  uvrB (APP7_0707): excinuclease ABC subunit B [K03702]
  uvrC (APP7_0279): excinuclease ABC subunit C [K03703]
  mfd (APP7_1390): transcription-repair coupling factor [K03723; EC 5.6.2.4]
  mfd (APP7_1391): transcription-repair coupling factor [K03723; EC 5.6.2.4]

Name of this pathway: Nucleotide excision repair - Actinobacillus pleuropneumoniae AP76 (serotype 7)
KEGG pathway apa03420
Class: Genetic Information Processing > Replication and repair
